A KEGG organism pathway
Organism: Staphylococcus aureus subsp. aureus ST228/10497 (MRSA) (Prokaryotes > Bacteria > Bacilli > Staphylococcus)
Genes are placed on KEGG's reference pathway by orthology. The organism may not use every step.

[Reaction sequence 1]
1) Nitrate => Nitrite. Nitrite + Acceptor + H2O <=> Nitrate + Reduced acceptor (R00798, EC 1.7.99.-). Catalysed by nitrate reductase / nitrite oxidoreductase, alpha subunit: narG (SAI2T2_1017770); nitrate reductase / nitrite oxidoreductase, beta subunit: narH (SAI2T2_1017760); nitrate reductase gamma subunit: narI (SAI2T2_1017740). Alternatively: Nitrate + Hydroquinone <=> Nitrite + Quinone + H2O (R09497, EC 1.7.5.1). Catalysed by nitrate reductase / nitrite oxidoreductase, alpha subunit: narG; nitrate reductase / nitrite oxidoreductase, beta subunit: narH; nitrate reductase gamma subunit: narI.
2) Nitrite => Ammonia. Ammonia + 3 NAD+ + 2 H2O <=> Nitrite + 3 NADH + 3 H+ (R00787, EC 1.7.1.4). Catalysed by nitrite reductase [NAD(P)H] large subunit: SAI2T2_1017790.

[Further reactions]
Nitrite => Ammonia. Ammonia + 3 NADP+ + 2 H2O <=> Nitrite + 3 NADPH + 3 H+ (R00789, EC 1.7.1.4). Catalysed by nitrite reductase [NAD(P)H] large subunit: SAI2T2_1017790.
Carbamoyl phosphate => Carbamate. ATP + Carbamate <=> ADP + Carbamoyl phosphate (R01395, EC 2.7.2.2). Catalysed by carbamate kinase: SAI2T2_1008320, arcC2 (SAI2T2_1019700).
Ammonia => L-Glutamine. ATP + L-Glutamate + Ammonia <=> ADP + Orthophosphate + L-Glutamine (R00253, EC 6.3.1.2). Catalysed by glutamine synthetase: glnA (SAI2T2_1009450).
L-Glutamate <=> Ammonia. L-Glutamate + NAD+ + H2O <=> 2-Oxoglutarate + Ammonia + NADH + H+ (R00243, EC 1.4.1.2). Catalysed by glutamate dehydrogenase: gudB (SAI2T2_1006710).
L-Glutamate <=> Ammonia. L-Glutamate + NADP+ + H2O <=> 2-Oxoglutarate + Ammonia + NADPH + H+ (R00248, EC 1.4.1.13). Catalysed by glutamate synthase (NADPH) large chain: gltB (SAI2T2_1003450); glutamate synthase (NADPH) small chain: gltD (SAI2T2_1003460).
L-Glutamine => L-Glutamate. 2 L-Glutamate + NADP+ <=> L-Glutamine + 2-Oxoglutarate + NADPH + H+ (R00114, EC 1.4.1.13). Catalysed by glutamate synthase (NADPH) large chain: gltB; glutamate synthase (NADPH) small chain: gltD.
2-Nitropropane => Nitrite. Ethylnitronate + Oxygen + Reduced FMN <=> Acetaldehyde + Nitrite + FMN + H2O (R00025, EC 1.13.12.16). Catalysed by nitronate monooxygenase: SAI2T2_1006480.

The pathway described above: Nitrogen metabolism - Staphylococcus aureus subsp. aureus ST228/10497 (MRSA)
KEGG pathway sauj00910
Class: Metabolism > Energy metabolism
